L_acidophilus_NCFM (cumbof/muODE): 4-hydroxyphenylpyruvate biosynthesis
Organism: an organism or community that the file does not name
12 reactions and 3 genes.

reaction | equation | compartment | EC | gene rule | PMID
methionine aminotransferase | L-Tyrosine + 4-methylthio 2-oxobutyrate <=> L-Methionine + p-hydroxyphenylpyruvate | cytosol | 2.6.1.1, 2.6.1.57, 2.6.1.5, 2.6.1.27 | NC_006814_3_1609 or NC_006814_3_818 or NC_006814_3_893 | -
2-keto-4-methylthiobutyrate transamination | L-Glutamate + 4-methylthio 2-oxobutyrate <=> L-Methionine + 2-Oxoglutarate | cytosol | 2.6.1.1, 2.6.1.57, 2.6.1.27 | NC_006814_3_1609 or NC_006814_3_818 or NC_006814_3_893 | -
L-Aspartate:2-oxoglutarate aminotransferase | 2-Oxoglutarate + L-Aspartate <=> Oxaloacetate + L-Glutamate | cytosol | 2.6.1.1, 2.6.1.57, 2.6.1.27 | NC_006814_3_1609 or NC_006814_3_818 or NC_006814_3_893 | -
L-Tryptophan:2-oxoglutarate aminotransferase | 2-Oxoglutarate + L-Tryptophan <=> L-Glutamate + Indolepyruvate | cytosol | 2.6.1.1, 2.6.1.57, 2.6.1.27 | NC_006814_3_1609 or NC_006814_3_818 or NC_006814_3_893 | -
L-Phenylalanine:2-oxoglutarate aminotransferase | 2-Oxoglutarate + L-Phenylalanine <=> L-Glutamate + Phenylpyruvate | cytosol | 2.6.1.1, 2.6.1.57, 2.6.1.27 | NC_006814_3_1609 or NC_006814_3_818 or NC_006814_3_893 | -
L-Tyrosine:2-oxoglutarate aminotransferase | 2-Oxoglutarate + L-Tyrosine <=> L-Glutamate + p-hydroxyphenylpyruvate | cytosol | 2.6.1.1, 2.6.1.57, 2.6.1.27 | NC_006814_3_1609 or NC_006814_3_818 or NC_006814_3_893 | -
L-Cysteine:2-oxoglutarate aminotransferase | 2-Oxoglutarate + L-Cysteine <=> L-Glutamate + Mercaptopyruvate | cytosol | 2.6.1.1, 2.6.1.57, 2.6.1.27 | NC_006814_3_1609 or NC_006814_3_818 or NC_006814_3_893 | -
L-Cysteate:2-oxoglutarate aminotransferase | 2-Oxoglutarate + L-Cysteate <=> L-Glutamate + 3-Sulfopyruvate | cytosol | 2.6.1.1, 2.6.1.57, 2.6.1.27 | NC_006814_3_1609 or NC_006814_3_818 or NC_006814_3_893 | -
3-Sulfino-L-alanine:2-oxoglutarate aminotransferase | 2-Oxoglutarate + 3-Sulfinoalanine <=> L-Glutamate + 3-Sulfinopyruvate | cytosol | 2.6.1.1, 2.6.1.57, 2.6.1.27 | NC_006814_3_1609 or NC_006814_3_818 or NC_006814_3_893 | -
5-Hydroxy-L-tryptophan:2-oxoglutarate aminotransferase | 2-Oxoglutarate + 5-Hydroxy-L-tryptophan <=> L-Glutamate + 5-Hydroxyindolepyruvate | cytosol | 2.6.1.1, 2.6.1.57, 2.6.1.27 | NC_006814_3_1609 or NC_006814_3_818 or NC_006814_3_893 | -
L-erythro-4-Hydroxyglutamate:2-oxoglutarate aminotransferase | 2-Oxoglutarate + (2S,4R)-2-amino-4-hydroxypentanedioate <=> L-Glutamate + (2R)-2-hydroxy-4-oxopentanedioate | cytosol | 2.6.1.1, 2.6.1.57, 2.6.1.27 | NC_006814_3_1609 or NC_006814_3_818 or NC_006814_3_893 | -
L-arogenate:2-oxoglutarate aminotransferase | Oxaloacetate + Pretyrosine <=> L-Aspartate + Prephenate | cytosol | 2.6.1.1, 2.6.1.57, 2.6.1.27 | NC_006814_3_1609 or NC_006814_3_818 or NC_006814_3_893 | -

Genes: NC_006814_3_1609, NC_006814_3_818, NC_006814_3_893